# Metabolic pathways - Klebsiella ornithinolytica S12 (part 11 of 11)
KEGG pathway ron01100
Organism: Klebsiella ornithinolytica S12 (Prokaryotes > Bacteria > Enterobacteria > Klebsiella)
Derived from the reference map by orthology, which does not show that the pathway is active here.

## Further reactions
- 3-Hydroxyphenylacetate <=> 3,4-Dihydroxyphenylacetate. 3-Hydroxyphenylacetate + Oxygen + NADH + H+ <=> 3,4-Dihydroxyphenylacetate + NAD+ + H2O (R03299, EC 1.14.14.9). Catalysed by 4-hydroxyphenylacetate 3-monooxygenase: TE10_05455; flavin reductase (NADH): hpaC.
- 2-Carboxy-2,5-dihydro-5-oxofuran-2-acetate <=> 3-Carboxy-cis,cis-muconate (R03307, EC 5.5.1.2). Catalysed by 3-carboxy-cis,cis-muconate cycloisomerase: TE10_15885.
- 3-Carboxy-cis,cis-muconate <=> 3,4-Dihydroxybenzoate. 3,4-Dihydroxybenzoate + Oxygen <=> 3-Carboxy-cis,cis-muconate (R01631, EC 1.13.11.3). Catalysed by protocatechuate 3,4-dioxygenase, alpha subunit: TE10_13335; protocatechuate 3,4-dioxygenase, beta subunit: TE10_13340.
- (R)-3-(4-Hydroxyphenyl)lactate <=> 3-(4-Hydroxyphenyl)pyruvate. (R)-3-(4-Hydroxyphenyl)lactate + NAD+ <=> 3-(4-Hydroxyphenyl)pyruvate + NADH + H+ (R03337, EC 1.1.1.237). Catalysed by hydroxycarboxylate dehydrogenase B: TE10_17060.
- (R)-3-(4-Hydroxyphenyl)lactate <=> 3-(4-Hydroxyphenyl)pyruvate. (R)-3-(4-Hydroxyphenyl)lactate + NADP+ <=> 3-(4-Hydroxyphenyl)pyruvate + NADPH + H+ (R03339, EC 1.1.1.237). Catalysed by hydroxycarboxylate dehydrogenase B: TE10_17060.
- 2-Carboxy-2,5-dihydro-5-oxofuran-2-acetate <=> 2-Oxo-2,3-dihydrofuran-5-acetate. 2-Carboxy-2,5-dihydro-5-oxofuran-2-acetate <=> 2-Oxo-2,3-dihydrofuran-5-acetate + CO2 (R03470, EC 4.1.1.44). Catalysed by 4-carboxymuconolactone decarboxylase: TE10_02820, TE10_14995, TE10_15875, TE10_23305.
- 2',3'-Cyclic AMP <=> 3'-AMP. 2',3'-Cyclic AMP + H2O <=> 3'-AMP (R03537, EC 3.1.4.16). Catalysed by 2',3'-cyclic-nucleotide 2'-phosphodiesterase / 3'-nucleotidase: cpdB (TE10_04515).
- 3'-AMP <=> Adenosine. 3'-AMP + H2O <=> Adenosine + Orthophosphate (R01562, EC 3.1.3.6). Catalysed by 2',3'-cyclic-nucleotide 2'-phosphodiesterase / 3'-nucleotidase: cpdB; 5'/3'-nucleotidase: TE10_21680, surE.
- 2',3'-Cyclic UMP <=> 3'-UMP. 2',3'-Cyclic UMP + H2O <=> 3'-UMP (R03538, EC 3.1.4.16). Catalysed by 2',3'-cyclic-nucleotide 2'-phosphodiesterase / 3'-nucleotidase: cpdB.
- 3'-UMP <=> Uridine. 3'-UMP + H2O <=> Uridine + Orthophosphate (R01877, EC 3.1.3.6). Catalysed by 2',3'-cyclic-nucleotide 2'-phosphodiesterase / 3'-nucleotidase: cpdB; 5'/3'-nucleotidase: TE10_21680, surE.
- Carbamate <=> Carbamoyl phosphate. ATP + Carbamate <=> ADP + Carbamoyl phosphate (R01395, EC 2.7.2.2, 6.3.5.5). Catalysed by carbamate kinase: TE10_08350, TE10_16765; carbamoyl-phosphate synthase large subunit: carB; carbamoyl-phosphate synthase small subunit: TE10_05950.
- D-Allose <=> D-Allose 6-phosphate. ATP + D-Allose <=> ADP + D-Allose 6-phosphate (R03576, EC 2.7.1.55). Catalysed by allose kinase: TE10_04045.
- D-Allose 6-phosphate <=> D-Allulose 6-phosphate (R09030, EC 5.3.1.6). Catalysed by ribose 5-phosphate isomerase B: TE10_04075.
- D-Allulose 6-phosphate <=> D-Fructose 6-phosphate (R09031, EC 5.1.3.-). Catalysed by D-allulose-6-phosphate 3-epimerase: TE10_04050.
- L-Selenocysteine <=> L-Alanine + Hydrogen selenide. L-Selenocysteine + Reduced acceptor <=> Hydrogen selenide + L-Alanine + Acceptor (R03599, EC 4.4.1.16). Catalysed by cysteine desulfurase / selenocysteine lyase: TE10_17225, TE10_18715.
- Hydrogen selenide <=> Selenophosphoric acid. ATP + Hydrogen selenide + H2O <=> AMP + Selenophosphoric acid + Orthophosphate (R03595, EC 2.7.9.3). Catalysed by selenide, water dikinase: TE10_12165.
- Selenophosphoric acid <=> L-Selenocysteinyl-tRNA(Sec). L-Seryl-tRNA(Sec) + Selenophosphoric acid <=> L-Selenocysteinyl-tRNA(Sec) + Orthophosphate (R08219, EC 2.9.1.1). Catalysed by L-seryl-tRNA(Ser) seleniumtransferase: TE10_01390, TE10_04660.
- Linoleate <=> Phosphatidylcholine. Phosphatidylcholine + H2O <=> 1-Acyl-sn-glycero-3-phosphocholine + Linoleate (R07064, EC 3.1.1.4). Catalysed by phospholipase A1/A2: TE10_03185.
- Glutaminyl-tRNA <=> L-Glutamine. ATP + L-Glutamine + tRNA(Gln) <=> AMP + Diphosphate + Glutaminyl-tRNA (R03652, EC 6.1.1.18). Catalysed by glutaminyl-tRNA synthetase: TE10_09310.
- Aminoacetone <=> Methylglyoxal. Aminoacetone + H2O + Oxygen <=> Methylglyoxal + Ammonia + Hydrogen peroxide (R02529, EC 1.4.3.21). Catalysed by primary-amine oxidase: tynA.
- Phylloquinone <=> Phylloquinol. Phylloquinone + NADH + H+ <=> Phylloquinol + NAD+ (R03816, EC 1.6.5.2). Catalysed by NAD(P)H dehydrogenase (quinone): TE10_04195, TE10_05330; NAD(P)H dehydrogenase (quinone): TE10_11050; NAD(P)H dehydrogenase (quinone): TE10_04505.
- 2',3'-Cyclic CMP <=> 3'-CMP. 2',3'-Cyclic CMP + H2O <=> 3'-CMP (R03929, EC 3.1.4.16). Catalysed by 2',3'-cyclic-nucleotide 2'-phosphodiesterase / 3'-nucleotidase: cpdB.
- 3'-CMP <=> Cytidine. 3'-CMP + H2O <=> Cytidine + Orthophosphate (R02370, EC 3.1.3.6). Catalysed by 2',3'-cyclic-nucleotide 2'-phosphodiesterase / 3'-nucleotidase: cpdB; 5'/3'-nucleotidase: TE10_21680, surE.
- 3-Hydroxyisovaleryl-CoA <=> 3-Methylcrotonyl-CoA. 3-Hydroxyisovaleryl-CoA <=> 3-Methylcrotonyl-CoA + H2O (R04137, EC 4.2.1.17). Catalysed by enoyl-CoA hydratase: TE10_13015; 3-hydroxyacyl-CoA dehydrogenase / enoyl-CoA hydratase / 3-hydroxybutyryl-CoA epimerase: fadJ; 3-hydroxyacyl-CoA dehydrogenase / enoyl-CoA hydratase / 3-hydroxybutyryl-CoA epimerase / enoyl-CoA isomerase: fadB.
- Globoside <=> alpha-D-Galactosyl-(1->4)-beta-D-galactosyl-(1->4)-beta-D-glucosyl-(1<->1)-ceramide. alpha-D-Galactosyl-(1->4)-beta-D-galactosyl-(1->4)-beta-D-glucosyl-(1<->1)-ceramide + N-Acetyl-D-galactosamine <=> Globoside + H2O (R04184, EC 3.2.1.52). Catalysed by hexosaminidase: TE10_04730.
- alpha-D-Galactosyl-(1->4)-beta-D-galactosyl-(1->4)-beta-D-glucosyl-(1<->1)-ceramide <=> Lactosylceramide. alpha-D-Galactosyl-(1->4)-beta-D-galactosyl-(1->4)-beta-D-glucosyl-(1<->1)-ceramide + H2O <=> D-Galactose + Lactosylceramide (R03618, EC 3.2.1.22). Catalysed by alpha-galactosidase: TE10_04165; alpha-galactosidase: TE10_02650.
- (2S,3S)-3-Hydroxy-2-methylbutanoyl-CoA <=> 2-Methylacetoacetyl-CoA. (2S,3S)-3-Hydroxy-2-methylbutanoyl-CoA + NAD+ <=> 2-Methylacetoacetyl-CoA + NADH + H+ (R04203, EC 1.1.1.35). Catalysed by 3-hydroxyacyl-CoA dehydrogenase / enoyl-CoA hydratase / 3-hydroxybutyryl-CoA epimerase: fadJ; 3-hydroxyacyl-CoA dehydrogenase / enoyl-CoA hydratase / 3-hydroxybutyryl-CoA epimerase / enoyl-CoA isomerase: fadB.
- (2S,3S)-3-Hydroxy-2-methylbutanoyl-CoA <=> 2-Methylbut-2-enoyl-CoA. (2S,3S)-3-Hydroxy-2-methylbutanoyl-CoA <=> 2-Methylbut-2-enoyl-CoA + H2O (R04204, EC 4.2.1.17). Catalysed by enoyl-CoA hydratase: TE10_13015; 3-hydroxyacyl-CoA dehydrogenase / enoyl-CoA hydratase / 3-hydroxybutyryl-CoA epimerase: fadJ; 3-hydroxyacyl-CoA dehydrogenase / enoyl-CoA hydratase / 3-hydroxybutyryl-CoA epimerase / enoyl-CoA isomerase: fadB.
- N-Acetyl-D-galactosaminyl-(N-acetylneuraminyl)-D-galactosyl-D-glucosylceramide <=> GM3. N-Acetyl-D-galactosaminyl-(N-acetylneuraminyl)-D-galactosyl-D-glucosylceramide + H2O <=> GM3 + N-Acetyl-D-galactosamine (R04586, EC 3.2.1.52). Catalysed by hexosaminidase: TE10_04730.
- Phenylpropanoate <=> cis-3-(Carboxy-ethyl)-3,5-cyclo-hexadiene-1,2-diol. Phenylpropanoate + Oxygen + NADH + H+ <=> cis-3-(Carboxy-ethyl)-3,5-cyclo-hexadiene-1,2-diol + NAD+ (R06782, EC 1.14.12.19). Catalysed by 3-phenylpropionate/trans-cinnamate dioxygenase ferredoxin reductase component: TE10_23735.
- 5-Hydroxyindoleacetaldehyde <=> 5-Hydroxyindoleacetate. 5-Hydroxyindoleacetaldehyde + NAD+ + H2O <=> 5-Hydroxyindoleacetate + H+ + NADH (R04903, EC 1.2.1.3). Catalysed by aldehyde dehydrogenase (NAD+): TE10_20355.
- Se-Methyl-L-selenocysteine <=> Methaneselenol. Se-Methyl-L-selenocysteine + H2O <=> Pyruvate + Ammonia + Methaneselenol (R09366, EC 4.4.1.1). Catalysed by cystathionine gamma-lyase: TE10_24015.
- L-Selenocysteine <=> L-Selenocystathionine. O-Phosphorylhomoserine + L-Selenocysteine <=> L-Selenocystathionine + Orthophosphate (R04944, EC 2.5.1.48). Catalysed by cystathionine gamma-synthase: TE10_02810.
- L-Selenocystathionine <=> Selenohomocysteine. L-Selenocystathionine + H2O <=> Selenohomocysteine + Ammonia + Pyruvate (R04941, EC 4.4.1.13). Catalysed by cysteine-S-conjugate beta-lyase: TE10_24145; cysteine-S-conjugate beta-lyase: TE10_16015.
- Selenohomocysteine <=> L-Selenomethionine. Selenohomocysteine + 5-Methyltetrahydropteroyltri-L-glutamate <=> L-Selenomethionine + Tetrahydropteroyltri-L-glutamate (R09365, EC 2.1.1.13, 2.1.1.14). Catalysed by 5-methyltetrahydrofolate--homocysteine methyltransferase: metH; 5-methyltetrahydropteroyltriglutamate--homocysteine methyltransferase: TE10_03225, TE10_11670.
- L-Selenomethionine <=> Methaneselenol. L-Selenomethionine + H2O <=> Methaneselenol + Ammonia + 2-Oxobutanoate (R04770, EC 4.4.1.1). Catalysed by cystathionine gamma-lyase: TE10_24015.
- L-Selenomethionine <=> Selenomethionyl-tRNA(Met). ATP + L-Selenomethionine + tRNA(Met) <=> AMP + Diphosphate + Selenomethionyl-tRNA(Met) (R04773, EC 6.1.1.10). Catalysed by methionyl-tRNA synthetase: metG (TE10_19605).
- L-Selenocysteine <=> L-Selenocystathionine. O-Succinyl-L-homoserine + L-Selenocysteine <=> L-Selenocystathionine + Succinate (R04946, EC 2.5.1.48). Catalysed by cystathionine gamma-synthase: TE10_02810.
- GA2 <=> Lactosylceramide. GA2 + H2O <=> Lactosylceramide + N-Acetyl-D-galactosamine (R03492, EC 3.2.1.52). Catalysed by hexosaminidase: TE10_04730.
- 2',3'-Cyclic GMP <=> Guanosine 3'-phosphate. 2',3'-Cyclic GMP + H2O <=> Guanosine 3'-phosphate (R05135, EC 3.1.4.16). Catalysed by 2',3'-cyclic-nucleotide 2'-phosphodiesterase / 3'-nucleotidase: cpdB.
- Guanosine 3'-phosphate <=> Guanosine. Guanosine 3'-phosphate + H2O <=> Guanosine + Orthophosphate (R02148, EC 3.1.3.6). Catalysed by 2',3'-cyclic-nucleotide 2'-phosphodiesterase / 3'-nucleotidase: cpdB; 5'/3'-nucleotidase: TE10_21680, surE.
- trans-3-Chloroacrylic acid <=> trans-3-Chloroallyl aldehyde. trans-3-Chloroallyl aldehyde + H2O <=> trans-3-Chloroacrylic acid + 2 H+ (R05237, EC 1.2.1.3). Catalysed by aldehyde dehydrogenase (NAD+): TE10_20355.
- trans-3-Chloroallyl aldehyde <=> trans-3-Chloro-2-propene-1-ol. trans-3-Chloro-2-propene-1-ol + NAD+ <=> trans-3-Chloroallyl aldehyde + NADH + H+ (R05233, EC 1.1.1.1). Catalysed by alcohol dehydrogenase: TE10_02675; S-(hydroxymethyl)glutathione dehydrogenase / alcohol dehydrogenase: TE10_13315; acetaldehyde dehydrogenase / alcohol dehydrogenase: TE10_17475; alcohol dehydrogenase, propanol-preferring: adhP.
- cis-3-Chloroacrylic acid <=> cis-3-Chloroallyl aldehyde. cis-3-Chloroallyl aldehyde + H2O <=> cis-3-Chloroacrylic acid + 2 H+ (R05238, EC 1.2.1.3). Catalysed by aldehyde dehydrogenase (NAD+): TE10_20355.
- cis-3-Chloroallyl aldehyde <=> cis-3-Chloro-2-propene-1-ol. cis-3-Chloro-2-propene-1-ol + NAD+ <=> cis-3-Chloroallyl aldehyde + NADH + H+ (R05234, EC 1.1.1.1). Catalysed by alcohol dehydrogenase: TE10_02675; S-(hydroxymethyl)glutathione dehydrogenase / alcohol dehydrogenase: TE10_13315; acetaldehyde dehydrogenase / alcohol dehydrogenase: TE10_17475; alcohol dehydrogenase, propanol-preferring: adhP.
- Chloroacetic acid <=> Chloroacetaldehyde. Chloroacetaldehyde + NAD+ + H2O <=> Chloroacetic acid + NADH + H+ (R05286, EC 1.2.1.3). Catalysed by aldehyde dehydrogenase (NAD+): TE10_20355.
- Chloroacetic acid <=> Glycolate. Chloroacetic acid + H2O <=> Glycolate + Hydrochloric acid (R05287, EC 3.8.1.2). Catalysed by 2-haloacid dehalogenase: TE10_14520.
- cis-2-Chloro-4-carboxymethylenebut-2-en-1,4-olide <=> 2-Chloromaleylacetate. cis-2-Chloro-4-carboxymethylenebut-2-en-1,4-olide + H2O <=> 2-Chloromaleylacetate (R05511, EC 3.1.1.45). Catalysed by carboxymethylenebutenolidase: TE10_03260, TE10_24125.
- D-Arabitol <=> D-Xylulose. D-Arabitol + NAD+ <=> D-Xylulose + NADH + H+ (R05604, EC 1.1.1.11). Catalysed by D-arabinitol 4-dehydrogenase: TE10_19460.
- D-Galactarate <=> 5-Dehydro-4-deoxy-D-glucarate. D-Galactarate <=> 5-Dehydro-4-deoxy-D-glucarate + H2O (R05608, EC 4.2.1.42). Catalysed by galactarate dehydratase: garD (TE10_24680); L-talarate/galactarate dehydratase: TE10_13620.
- Reduced riboflavin <=> Riboflavin. Reduced riboflavin + NADP+ <=> Riboflavin + NADPH + H+ (R05707, EC 1.5.1.41). Catalysed by NAD(P)H-flavin reductase: fre.
- D-Sorbitol <=> Sorbitol 6-phosphate. Protein N(pi)-phospho-L-histidine + D-Sorbitol <=> Protein histidine + Sorbitol 6-phosphate (R05820, EC 2.7.1.198). Catalysed by glucitol/sorbitol PTS system EIIA component: TE10_05075, TE10_22045; glucitol/sorbitol PTS system EIIB component: TE10_05070, srlE (TE10_22040); glucitol/sorbitol PTS system EIIC component: TE10_05080, srlA (TE10_22035).
- Sorbitol 6-phosphate <=> Sorbose 1-phosphate. Sorbitol 6-phosphate + NADP+ <=> Sorbose 1-phosphate + NADPH + H+ (R03234, EC 1.1.1.-). Catalysed by L-sorbose 1-phosphate reductase: TE10_03625.
- Sorbitol 6-phosphate <=> D-Fructose 6-phosphate. Sorbitol 6-phosphate + NAD+ <=> D-Fructose 6-phosphate + NADH + H+ (R07133, EC 1.1.1.140). Catalysed by sorbitol-6-phosphate 2-dehydrogenase: TE10_03650, TE10_22050.
- L-Allothreonine <=> Glycine. L-Allothreonine <=> Glycine + Acetaldehyde (R06171, EC 4.1.2.48). Catalysed by threonine aldolase: TE10_10245.
- (R,R)-Tartaric acid <=> 2-Hydroxy-3-oxosuccinate. (R,R)-Tartaric acid + NAD+ <=> 2-Hydroxy-3-oxosuccinate + NADH + H+ (R06180, EC 1.1.1.93). Catalysed by tartrate dehydrogenase/decarboxylase / D-malate dehydrogenase: TE10_10990, TE10_15280.
- 1-(1-Alkenyl)-sn-glycero-3-phosphoethanolamine <=> O-1-Alk-1-enyl-2-acyl-sn-glycero-3-phosphoethanolamine. O-1-Alk-1-enyl-2-acyl-sn-glycero-3-phosphoethanolamine + H2O <=> 1-(1-Alkenyl)-sn-glycero-3-phosphoethanolamine + Carboxylate (R07379, EC 3.1.1.4). Catalysed by phospholipase A1/A2: TE10_03185.
- (R)-Lipoate <=> Lipoyl-AMP. ATP + (R)-Lipoate <=> Diphosphate + Lipoyl-AMP (R07770, EC 6.3.1.20). Catalysed by lipoate---protein ligase: lplA.
- 2-Fluorobenzoate <=> 2-Fluorocyclohexadiene-cis,cis-1,2-diol-1-carboxylate. 2-Fluorobenzoate + NADH + H+ + Oxygen <=> 2-Fluorocyclohexadiene-cis,cis-1,2-diol-1-carboxylate + NAD+ (R08100, EC 1.14.12.10). Catalysed by benzoate/toluate 1,2-dioxygenase subunit alpha: TE10_13815; benzoate/toluate 1,2-dioxygenase subunit beta: TE10_13820; benzoate/toluate 1,2-dioxygenase reductase component: TE10_13825.
- 3-Fluorobenzoate <=> 5-Fluorocyclohexadiene-cis,cis-1,2-diol-1-carboxylate. 3-Fluorobenzoate + NADH + H+ + Oxygen <=> 5-Fluorocyclohexadiene-cis,cis-1,2-diol-1-carboxylate + NAD+ (R08109, EC 1.14.12.10). Catalysed by benzoate/toluate 1,2-dioxygenase subunit alpha: TE10_13815; benzoate/toluate 1,2-dioxygenase subunit beta: TE10_13820; benzoate/toluate 1,2-dioxygenase reductase component: TE10_13825.
- 5-Fluorocyclohexadiene-cis,cis-1,2-diol-1-carboxylate <=> 4-Fluorocatechol. 5-Fluorocyclohexadiene-cis,cis-1,2-diol-1-carboxylate + NAD+ <=> 4-Fluorocatechol + NADH + CO2 + H+ (R08112, EC 1.3.1.25). Catalysed by dihydroxycyclohexadiene carboxylate dehydrogenase: benD.
- 4-Fluorocatechol <=> 3-Fluoro-cis,cis-muconate. 4-Fluorocatechol + Oxygen <=> 3-Fluoro-cis,cis-muconate (R08115, EC 1.13.11.1). Catalysed by catechol 1,2-dioxygenase: TE10_13810.
- 3-Fluoro-cis,cis-muconate <=> 4-Fluoromuconolactone (R08116, EC 5.5.1.1). Catalysed by muconate cycloisomerase: TE10_13800.
- 4-Fluoromuconolactone <=> 2-Maleylacetate. 4-Fluoromuconolactone + H2O <=> 2-Maleylacetate + Hydrofluoric acid (R08121, EC 3.1.1.45). Catalysed by carboxymethylenebutenolidase: TE10_03260, TE10_24125.
- 4-Fluorobenzoate <=> 4-Fluorocyclohexadiene-cis,cis-1,2-diol-1-carboxylate. 4-Fluorobenzoate + NADH + H+ + Oxygen <=> 4-Fluorocyclohexadiene-cis,cis-1,2-diol-1-carboxylate + NAD+ (R08110, EC 1.14.12.10). Catalysed by benzoate/toluate 1,2-dioxygenase subunit alpha: TE10_13815; benzoate/toluate 1,2-dioxygenase subunit beta: TE10_13820; benzoate/toluate 1,2-dioxygenase reductase component: TE10_13825.
- 4-Fluorocyclohexadiene-cis,cis-1,2-diol-1-carboxylate <=> 4-Fluorocatechol. 4-Fluorocyclohexadiene-cis,cis-1,2-diol-1-carboxylate + NAD+ <=> 4-Fluorocatechol + NADH + CO2 + H+ (R08113, EC 1.3.1.25). Catalysed by dihydroxycyclohexadiene carboxylate dehydrogenase: benD.
- N-Acetyl-D-galactosamine <=> N-Acetyl-D-galactosamine 6-phosphate. N-Acetyl-D-galactosamine + Protein N(pi)-phospho-L-histidine <=> N-Acetyl-D-galactosamine 6-phosphate + Protein histidine (R08366, EC 2.7.1.-). Catalysed by N-acetylgalactosamine PTS system EIIA component: TE10_24710; N-acetylgalactosamine PTS system EIIB component: TE10_24695; N-acetylgalactosamine PTS system EIIC component: TE10_24700; N-acetylgalactosamine PTS system EIID component: TE10_24705.
- N-Acetyl-D-galactosamine 6-phosphate <=> D-Galactosamine 6-phosphate. N-Acetyl-D-galactosamine 6-phosphate + H2O <=> D-Galactosamine 6-phosphate + Acetate (R05168, EC 3.5.1.-). Catalysed by N-acetylgalactosamine-6-phosphate deacetylase: TE10_24715.
- D-Galactosamine <=> D-Galactosamine 6-phosphate. D-Galactosamine + Protein N(pi)-phospho-L-histidine <=> D-Galactosamine 6-phosphate + Protein histidine (R08367, EC 2.7.1.-). Catalysed by N-acetylgalactosamine PTS system EIIA component: TE10_24710.
- Ethanol <=> Acetaldehyde. Ethanol + Ubiquinone <=> Acetaldehyde + Ubiquinol (R09479, EC 1.1.5.5). Catalysed by alcohol dehydrogenase (quinone), cytochrome c subunit: TE10_16990.
- FADH2 <=> FAD. FADH2 + NAD+ <=> FAD + NADH + H+ (R09748, EC 1.5.1.36). Catalysed by flavin reductase (NADH): hpaC.
- Reduced riboflavin <=> Riboflavin. Reduced riboflavin + NAD+ <=> Riboflavin + NADH + H+ (R09750, EC 1.5.1.36, 1.5.1.41). Catalysed by flavin reductase (NADH): hpaC; NAD(P)H-flavin reductase: fre.
- 1D-chiro-Inositol <=> 1-Keto-D-chiro-inositol. 1D-chiro-Inositol + NAD+ <=> 1-Keto-D-chiro-inositol + NADH + H+ (R09951, EC 1.1.1.369). Catalysed by myo-inositol 2-dehydrogenase / D-chiro-inositol 1-dehydrogenase: TE10_04860.
- 1-Keto-D-chiro-inositol <=> 2,4,6/3,5-Pentahydroxycyclohexanone (R09952, EC 5.3.99.11). Catalysed by 2-keto-myo-inositol isomerase: TE10_04830.
- Linamarin <=> Acetone cyanohydrin. Linamarin + H2O <=> Acetone cyanohydrin + beta-D-Glucose (R10040, EC 3.2.1.21). Catalysed by beta-glucosidase: TE10_12500, TE10_14305, TE10_19655.
- Biotin sulfoxide <=> Biotin. Biotin sulfoxide + NADPH + H+ <=> Biotin + NADP+ + H2O (R10127, EC 1.-.-.-). Catalysed by biotin/methionine sulfoxide reductase: TE10_01180, TE10_09025.
- Propane-1,2-diol <=> Hydroxyacetone. Propane-1,2-diol + NAD+ <=> Hydroxyacetone + NADH + H+ (R10717, EC 1.1.1.6). Catalysed by glycerol dehydrogenase: gldA.
- L-Allothreonine <=> L-2-Amino-3-oxobutanoic acid. L-Allothreonine + NADP+ <=> L-2-Amino-3-oxobutanoic acid + NADPH + H+ (R10851, EC 1.1.1.381). Catalysed by 3-hydroxy acid dehydrogenase / malonic semialdehyde reductase: TE10_15600.
- (S)-2-Aminobutanoate <=> 2-Oxobutanoate. (S)-2-Aminobutanoate + 2-Oxoglutarate <=> 2-Oxobutanoate + L-Glutamate (R10991, EC 2.6.1.42). Catalysed by branched-chain amino acid aminotransferase: TE10_02970.
- (S)-2-Aminobutanoate <=> gamma-L-Glutamyl-L-2-aminobutyrate. ATP + L-Glutamate + (S)-2-Aminobutanoate <=> ADP + Orthophosphate + gamma-L-Glutamyl-L-2-aminobutyrate (R10993, EC 6.3.2.2). Catalysed by glutamate---cysteine ligase: TE10_21945.
- gamma-L-Glutamyl-L-2-aminobutyrate <=> Ophthalmate. ATP + gamma-L-Glutamyl-L-2-aminobutyrate + Glycine <=> ADP + Orthophosphate + Ophthalmate (R10994, EC 6.3.2.3). Catalysed by glutathione synthase: TE10_23810.
- (R)-Lipoate <=> Enzyme N6-(lipoyl)lysine. ATP + (R)-Lipoate + [Lipoyl-carrier protein]-L-lysine <=> Protein N6-(lipoyl)lysine + AMP + Diphosphate (R11143, EC 6.3.1.20). Catalysed by lipoate---protein ligase: lplA.
- Isomaltose <=> D-Glucose. Isomaltose + H2O <=> alpha-D-Glucose + D-Glucose (R01718, EC 3.2.1.10). Catalysed by oligo-1,6-glucosidase: TE10_11965.
- Oxamate <=> Oxalate. Oxamate + H2O <=> Oxalate + Ammonia (R11617, EC 3.5.1.126). Catalysed by oxamate amidohydrolase: TE10_10900.
- H. pylori KDO2-lipid IVA <=> Stearoyl-KDO2-lipid IVA. Octadecanoyl-[acyl-carrier protein] + H. pylori KDO2-lipid IVA <=> Stearoyl-KDO2-lipid IVA + Acyl-carrier protein (R12193, EC 2.3.1.-). Catalysed by Kdo2-lipid IVA lauroyltransferase/acyltransferase: TE10_08310, TE10_11245.
- Acyl-[acyl-carrier protein] <=> Acyl phosphate. Acyl-[acyl-carrier protein] + Orthophosphate <=> Acyl phosphate + Acyl-carrier protein (R12240, EC 2.3.1.274). Catalysed by phosphate acyltransferase: TE10_11335.
- (R)-Lipoate <=> Lipoylprotein. ATP + (R)-Lipoate + Glycine cleavage system H <=> Lipoylprotein + AMP + Diphosphate (R12433, EC 6.3.1.20). Catalysed by lipoate---protein ligase: lplA.
- Dihydrolipoate <=> Dihydrolipoyl-AMP. ATP + Dihydrolipoate <=> Dihydrolipoyl-AMP + Diphosphate (R12434). Catalysed by lipoate---protein ligase: lplA.
- Daidzin <=> Daidzein. Daidzin + H2O <=> Daidzein + beta-D-Glucose (R13051, EC 3.2.1.21). Catalysed by beta-glucosidase: TE10_12500, TE10_14305, TE10_19655.
- Acyl-[acyl-carrier protein] + Malonyl-[acyl-carrier protein] <=> 3-Oxoacyl-[acyl-carrier protein] + CO2 + Acyl-carrier protein (R02768, EC 2.3.1.179, 2.3.1.41). Catalysed by 3-oxoacyl-[acyl-carrier-protein] synthase I: TE10_00825, TE10_20480; 3-oxoacyl-[acyl-carrier-protein] synthase II: TE10_00840, TE10_11360, TE10_18820.

## Other genes on the map
- TE10_02350: ATP synthase F0F1 subunit A [K02108]
- TE10_02340: ATP F0F1 synthase subunit B [K02109]
- TE10_02345: ATP F0F1 synthase subunit C [K02110]
- TE10_02330: ATP F0F1 synthase subunit alpha [K02111; EC 7.1.2.2, 7.2.2.1]
- TE10_02320: ATP synthase F0F1 subunit beta [K02112; EC 7.1.2.2, 7.2.2.1]
- TE10_02335: ATP F0F1 synthase subunit delta [K02113]
- atpC (TE10_02315): ATP synthase F0F1 subunit epsilon [K02114]
- TE10_02325: ATP F0F1 synthase subunit gamma [K02115]
- TE10_07710: cytochrome o ubiquinol oxidase subunit III [K02299]
- TE10_07705: cytochrome o ubiquinol oxidase subunit IV [K02300]
- TE10_07050: RbsD/FucU transporter [K02431; EC 5.1.3.29]
- TE10_22740: hypothetical protein [K02431; EC 5.1.3.29]
- nagB (TE10_09300): glucosamine-6-phosphate deaminase [K02564; EC 3.5.99.6]
- TE10_01520: ADP-heptose--LPS heptosyltransferase [K02841; EC 2.4.99.23]
- TE10_01515: ADP-heptose--LPS heptosyltransferase [K02843; EC 2.4.99.24]
- TE10_01550: glycosyl transferase family 1 [K02844; EC 2.4.1.-]
- TE10_01545: glycosyl transferase family 9 [K02849; EC 2.4.99.25]
- TE10_06190: cell division protein FtsI [K03587; EC 3.4.16.4]
- TE10_18205: peptidoglycan synthase [K03587; EC 3.4.16.4]
- mtgA (TE10_25045): peptidoglycan transglycosylase [K03814; EC 2.4.99.28]
- TE10_08545: NADH dehydrogenase [K03885; EC 1.6.5.9]
- TE10_11430: NADH dehydrogenase [K03885; EC 1.6.5.9]
- mrcB (TE10_06565): bifunctional glycosyl transferase/transpeptidase [K05365; EC 2.4.99.28, 3.4.16.4]
- mrcA (TE10_00435): penicillin-binding protein 1A [K05366; EC 2.4.99.28, 3.4.16.4]
- TE10_21105: penicillin-binding protein 1C [K05367; EC 2.4.99.28]
- TE10_09150: penicillin-binding protein 2 [K05515; EC 3.4.16.4]
- TE10_14080: penicillin-binding protein [K05515; EC 3.4.16.4]
- TE10_09135: D-alanyl-D-alanine carboxypeptidase [K07258; EC 3.4.16.4]
- TE10_10075: peptidase M15 [K07258; EC 3.4.16.4]
- TE10_19085: D-alanyl-D-alanine carboxypeptidase [K07258; EC 3.4.16.4]
- TE10_24920: D-alanyl-D-alanine carboxypeptidase [K07259; EC 3.4.16.4, 3.4.21.-]
- TE10_24785: hypothetical protein [K24843]
- TE10_18090: hypothetical protein [K29029; EC 5.3.2.2]

## Modules complete in this genome
- Valine/isoleucine biosynthesis, pyruvate => valine / 2-oxobutanoate => isoleucine (M00019)
- Serine biosynthesis, glycerate-3P => serine (M00020)
- Cysteine biosynthesis, serine => cysteine (M00021)
- Shikimate pathway, phosphoenolpyruvate + erythrose-4P => chorismate (M00022)
- Tryptophan biosynthesis, chorismate => tryptophan (M00023)
- Phenylalanine biosynthesis, chorismate => phenylpyruvate => phenylalanine (M00024)
- Tyrosine biosynthesis, chorismate => HPP => tyrosine (M00025)
- Riboflavin biosynthesis, plants and bacteria, GTP => riboflavin/FMN/FAD (M00125)
- Tetrahydrofolate biosynthesis, GTP => THF (M00126)
- Fumarate reductase, prokaryotes (M00150)
- C10-C20 isoprenoid biosynthesis, bacteria (M00364)
- Histidine biosynthesis, PRPP => histidine (M00026)
- Ornithine biosynthesis, glutamate => ornithine (M00028)
- Methionine degradation (M00035)
- Thiamine biosynthesis, prokaryotes, AIR (+ DXP/tyrosine) => TMP/TPP (M00127)
- De novo purine biosynthesis, PRPP + glutamine => IMP (M00048)
- Adenine ribonucleotide biosynthesis, IMP => ADP,ATP (M00049)
- Guanine ribonucleotide biosynthesis, IMP => GDP,GTP (M00050)
- De novo pyrimidine biosynthesis, glutamine (+ PRPP) => UMP (M00051)
- Pyrimidine ribonucleotide biosynthesis, UMP => UDP/UTP,CDP/CTP (M00052)
- Deoxyribonucleotide biosynthesis, ADP/GDP/CDP/UDP => dATP/dGTP/dCTP/dUTP (M00053)
- Methionine salvage pathway (M00034)
- beta-Oxidation, acyl-CoA synthesis (M00086)
- Polyamine biosynthesis, arginine => agmatine => putrescine => spermidine (M00133)
- GABA biosynthesis, prokaryotes, putrescine => GABA (M00136)
- KDO2-lipid A biosynthesis, Raetz pathway, LpxL-LpxM type (M00060)
- Glucuronate degradation, glucuronate => pyruvate + glyceraldehyde-3P (M00061)
- CMP-KDO biosynthesis, ribulose-5P => CMP-KDO (M00063)
- ADP-LDmanHep biosynthesis, sedoheptulose-7P => ADP-LDmanHep (M00064)
- Cysteine biosynthesis, homocysteine + serine => cysteine (M00338)
- Histidine degradation, histidine => N-formiminoglutamate => glutamate (M00045)
- NADH:quinone oxidoreductase, prokaryotes (M00144)
- Succinate dehydrogenase, prokaryotes (M00149)
- Citrate cycle, first carbon oxidation, oxaloacetate => 2-oxoglutarate (M00010)
- Citrate cycle, second carbon oxidation, 2-oxoglutarate => oxaloacetate (M00011)
- Glyoxylate cycle (M00012)
- Glycolysis, core module involving three-carbon compounds (M00002)
- Gluconeogenesis, oxaloacetate => fructose-6P (M00003)
- PRPP biosynthesis, ribose-5P => PRPP (M00005)
- Glycolysis (Embden-Meyerhof pathway), glucose => pyruvate (M00001)
- NAD biosynthesis, aspartate => quinolinate => NAD (M00115)
- Menaquinone biosynthesis, chorismate (+ polyprenyl-PP) => menaquinol (M00116)
- Ubiquinone biosynthesis, prokaryotes, chorismate (+ polyprenyl-PP) => ubiquinol (M00117)
- Glutathione biosynthesis, glutamate => glutathione (M00118)
- Pantothenate biosynthesis, valine/L-aspartate => pantothenate (M00119)
- Pentose phosphate pathway, non-oxidative phase, fructose-6P => ribose-5P (M00007)
- Entner-Doudoroff pathway, glucose-6P => glyceraldehyde-3P + pyruvate (M00008)
- Citrate cycle (TCA cycle, Krebs cycle) (M00009)
- Proline biosynthesis, glutamate => proline (M00015)
- Lysine biosynthesis, succinyl-DAP pathway, aspartate => lysine (M00016)
- Methionine biosynthesis, aspartate => homoserine => methionine (M00017)
- Threonine biosynthesis, aspartate => homoserine => threonine (M00018)
- Coenzyme A biosynthesis, pantothenate => CoA (M00120)
- Heme biosynthesis, plants and bacteria, glutamate => heme (M00121)
- Cobalamin biosynthesis, cobyrinate a,c-diamide => cobalamin (M00122)
- Biotin biosynthesis, pimeloyl-ACP/CoA => biotin (M00123)
- Pyridoxal phosphate biosynthesis, erythrose-4P => pyridoxal-P (M00124)
- C5 isoprenoid biosynthesis, non-mevalonate pathway (M00096)
- Assimilatory sulfate reduction, sulfate => H2S (M00176)
- Homoprotocatechuate degradation, homoprotocatechuate => 2-oxohept-3-enedioate (M00533)
- UDP-Glc biosynthesis, Glc => UDP-Glc (M00549)
- Galactonate degradation, De Ley-Doudoroff pathway, galactonate => glycerate-3P (M00552)
- Glycine cleavage system (M00621)
- Galactose degradation, Leloir pathway, galactose => alpha-D-glucose-1P (M00632)
- Und-P-alpha-L-Ara4N biosynthesis, UDP-Glc => UDP-L-Ara4FN => Und-P-alpha-L-Ara4N (M00761)
- Cytochrome o ubiquinol oxidase (M00417)
- Assimilatory nitrate reduction, nitrate => ammonia (M00531)
- UDP-Gal biosynthesis, Gal => UDP-Gal (M00554)
- Dissimilatory nitrate reduction, nitrate => ammonia (M00530)
- Benzoate degradation, benzoate => catechol / methylbenzoate => methylcatechol (M00551)
- Catechol ortho-cleavage, catechol => 3-oxoadipate (M00568)
- Isoleucine biosynthesis, threonine => 2-oxobutanoate => isoleucine (M00570)
- Pimeloyl-ACP biosynthesis, BioC-BioH pathway, malonyl-ACP => pimeloyl-ACP (M00572)
- Galacturonate degradation, bacteria, galacturonate => pyruvate + glyceraldehyde-3P (M00631)
- F-type ATPase, prokaryotes and chloroplasts (M00157)
- Phosphate acetyltransferase-acetate kinase pathway, acetyl-CoA => acetate (M00579)
- Leucine biosynthesis, 2-oxoisovalerate => 2-oxoisocaproate (M00432)
- Fatty acid biosynthesis, initiation (M00082)
- Fatty acid biosynthesis, elongation (M00083)
- CAM (Crassulacean acid metabolism), dark (M00168)
- Pyruvate oxidation, pyruvate => acetyl-CoA (M00307)
- beta-Oxidation (M00087)
- Phosphatidylethanolamine (PE) biosynthesis, PA => PS => PE (M00093)
- Nitrogen fixation, nitrogen => ammonia (M00175)
- Arginine biosynthesis, ornithine => arginine (M00844)
- Siroheme biosynthesis, glutamyl-tRNA => siroheme (M00846)
- Glycogen degradation, glycogen => glucose-6P (M00855)
- dTDP-L-Rha biosynthesis, Glc-1P => dTDP-L-Rha (M00793)
- Glycogen biosynthesis, glucose-1P => glycogen/starch (M00854)
- Arginine succinyltransferase pathway, arginine => glutamate (M00879)
- Lipoic acid biosynthesis, plants and bacteria, octanoyl-ACP => dihydrolipoyl-E2/H (M00881)
- Molybdenum cofactor biosynthesis, GTP => molybdenum cofactor (M00880)
- Phenylacetate degradation, phenylaxetate => acetyl-CoA/succinyl-CoA (M00878)
- Pyrimidine deoxyribonucleotide biosynthesis, UDP => dTTP (M00938)
- Pyrimidine degradation, uracil => 3-hydroxypropanoate (M00939)
- Proline degradation, proline => glutamate (M00970)
- UDP-GlcNAc biosynthesis, prokaryotes, Fru-6P => UDP-GlcNAc (M00909)
- Thiamine salvage pathway, HMP/HET => TMP (M00899)
- Ubiquinone biosynthesis, O2-independent, prokaryotes, chorismate (+ polyprenyl-PP) => ubiquinol (M00989)
- UDP-MurNAc biosynthesis, Fru-6P => UDP-MurNAc (M00995)
- PreQ1 biosynthesis, GTP => 7-Aminomethyl-7-deazaguanine (M00988)
- UDP-GlcA/GalA biosynthesis, UDP-Glc => UDP-GlcA => UDP-GalA (M00999)
- UDP-ManNAcA biosynthesis, UDP-GlcNAc => UDP-ManNAcA (M01014)
- dTDP-D-Fuc4NAc biosynthesis, Glc-1P => dTDP-D-Fuc4NAc (M01025)

## Related pathways
- Glycolysis / Gluconeogenesis; Citrate cycle (TCA cycle); Pentose phosphate pathway; Pentose and glucuronate interconversions; Fructose and mannose metabolism; Galactose metabolism; Ascorbate and aldarate metabolism; Fatty acid biosynthesis; Fatty acid degradation; Mycolic acid biosynthesis; Ubiquinone and other terpenoid-quinone biosynthesis; Oxidative phosphorylation; Arginine biosynthesis; Purine metabolism; Pyrimidine metabolism; Alanine, aspartate and glutamate metabolism; Glycine, serine and threonine metabolism; Monobactam biosynthesis; Cysteine and methionine metabolism; Valine, leucine and isoleucine degradation; Valine, leucine and isoleucine biosynthesis; Lysine biosynthesis; Lysine degradation; Arginine and proline metabolism; Carbapenem biosynthesis; Histidine metabolism; Tyrosine metabolism; Phenylalanine metabolism; Chlorocyclohexane and chlorobenzene degradation; Benzoate degradation; Fluorobenzoate degradation; Tryptophan metabolism; Phenylalanine, tyrosine and tryptophan biosynthesis; Novobiocin biosynthesis; beta-Alanine metabolism; Taurine and hypotaurine metabolism; Phosphonate and phosphinate metabolism; Selenocompound metabolism; Cyanoamino acid metabolism; D-Amino acid metabolism; Glutathione metabolism; Starch and sucrose metabolism; Other glycan degradation; Amino sugar and nucleotide sugar metabolism; Streptomycin biosynthesis; Polyketide sugar unit biosynthesis; Acarbose and validamycin biosynthesis; Lipopolysaccharide biosynthesis; O-Antigen nucleotide sugar biosynthesis; O-Antigen repeat unit biosynthesis; Exopolysaccharide biosynthesis; Peptidoglycan biosynthesis; Teichoic acid biosynthesis; Glycerolipid metabolism; Inositol phosphate metabolism; Glycerophospholipid metabolism; Ether lipid metabolism; alpha-Linolenic acid metabolism; Sphingolipid metabolism; Pyruvate metabolism; Xylene degradation; Toluene degradation; Chloroalkane and chloroalkene degradation; Naphthalene degradation; Aminobenzoate degradation; Glyoxylate and dicarboxylate metabolism; Nitrotoluene degradation; Propanoate metabolism; Styrene degradation; Butanoate metabolism; C5-Branched dibasic acid metabolism; One carbon pool by folate; Methane metabolism; Carbon fixation by Calvin cycle; Other carbon fixation pathways; Thiamine metabolism; Riboflavin metabolism; Vitamin B6 metabolism; Nicotinate and nicotinamide metabolism; Pantothenate and CoA biosynthesis; Biotin metabolism; Lipoic acid metabolism; Folate biosynthesis; Atrazine degradation; Porphyrin metabolism; Terpenoid backbone biosynthesis; Pinene, camphor and geraniol degradation; Nitrogen metabolism; Sulfur metabolism; Caprolactam degradation; Degradation of flavonoids; Biosynthesis of various plant secondary metabolites; Biosynthesis of unsaturated fatty acids; Biosynthesis of siderophore group nonribosomal peptides
